# Cardiolipin Biosynthesis CL(14:1(9Z)/20:0/20:1(11Z)/22:1(13Z)) (SMP0097618, PW098641)

Organism: Drosophila melanogaster
Category: Metabolic

## Summary
Cardiolipin (CL) is an important component of the inner mitochondrial membrane where it constitutes about 20% of the total lipid composition. It is essential for the optimal function of numerous enzymes that are involved in mitochondrial energy metabolism (Wikipedia). Cardiolipin biosynthesis occurs mainly in the mitochondria, but there also exists an alternative synthesis route for CDP-diacylglycerol that takes place in the endoplasmic reticulum. This second route may supplement this pathway. All membrane-localized enzymes are coloured dark green in the image. First, dihydroxyacetone phosphate (or glycerone phosphate) from glycolysis is used by the cytosolic enzyme glycerol-3-phosphate dehydrogenase [NAD(+)] to synthesize sn-glycerol 3-phosphate. Second, the mitochondrial outer membrane enzyme glycerol-3-phosphate acyltransferase esterifies an acyl-group to the sn-1 position of sn-glycerol 3-phosphate to form 1-acyl-sn-glycerol 3-phosphate (lysophosphatidic acid or LPA). Third, the enzyme 1-acyl-sn-glycerol-3-phosphate acyltransferase converts LPA into phosphatidic acid (PA or 1,2-diacyl-sn-glycerol 3-phosphate) by esterifying an acyl-group to the sn-2 position of the glycerol backbone. PA is then transferred to the inner mitochondrial membrane to continue cardiolipin synthesis. Fourth, magnesium-dependent phosphatidate cytidylyltransferase catalyzes the conversion of PA into CDP-diacylglycerol. Fifth, CDP-diacylglycerol--glycerol-3-phosphate 3-phosphatidyltransferase synthesizes phosphatidylglycerophosphate (PGP). Sixth, phosphatidylglycerophosphatase and protein-tyrosine phosphatase dephosphorylates PGP to form phosphatidylglycerol (PG). Last, cardiolipin synthase catalyzes the synthesis of cardiolipin by transferring a phosphatidyl group from a second CDP-diacylglycerol to PG. It requires a divalent metal cation cofactor.

## Steps
1. NADH + Dihydroxyacetone phosphate + Hydrogen Ion => NAD + Glycerol 3-phosphate; catalysed by Glycerol-3-phosphate dehydrogenase [NAD(+)], cytoplasmic (Gpdh)
2. Myristoleoyl-CoA + Glycerol 3-phosphate => Coenzyme A + LPA(14:1(9Z)/0:0); catalysed by BcDNA.GH07066 (mino)
3. Eicosanoyl-CoA + LPA(14:1(9Z)/0:0) => PA(14:1(9Z)/20:0) + Coenzyme A; catalysed by 1-acyl-sn-glycerol-3-phosphate acyltransferase (Agpat1)
4. Transport: PA(14:1(9Z)/20:0) [Mitochondrial Outer Membrane] => PA(14:1(9Z)/20:0) [Mitochondrial Inner Membrane]
5. PA(14:1(9Z)/20:0) + Cytidine triphosphate => CDP-DG(14:1(9Z)/20:0) + Pyrophosphate; catalysed by Phosphatidate cytidylyltransferase (CdsA-RA); EC 2.7.7.41
6. CDP-DG(14:1(9Z)/20:0) + Glycerol 3-phosphate => Cytidine monophosphate + PGP(14:1(9Z)/20:0); catalysed by CDP-diacylglycerol--glycerol-3-phosphate 3-phosphatidyltransferase (PL D); EC 2.7.8.5
7. Water + PGP(14:1(9Z)/20:0) => PG(14:1(9Z)/20:0) + Phosphate; catalysed by Phosphatidylglycerophosphatase and protein-tyrosine phosphatase 1 (PTPMT1)
8. CDP-DG(20:1(11Z)/22:1(13Z)) + PG(14:1(9Z)/20:0) => CL(14:1(9Z)/20:0/20:1(11Z)/22:1(13Z)) + Cytidine monophosphate; catalysed by Probable cardiolipin synthase (CMP-forming) (CLS)

## Linked pathways
Glycolysis via Dihydroxyacetone phosphate

## Proteins
Phosphatidate cytidylyltransferase (CdsA-RA, B6IDT4); BcDNA.GH07066 (mino, Q9Y137); 1-acyl-sn-glycerol-3-phosphate acyltransferase (Agpat1, Q9VYJ4); Glycerol-3-phosphate dehydrogenase [NAD(+)], cytoplasmic (Gpdh, Q9VML0); CDP-diacylglycerol--glycerol-3-phosphate 3-phosphatidyltransferase (PL D, Q9VE36); Phosphatidylglycerophosphatase and protein-tyrosine phosphatase 1 (PTPMT1, Q9VCI6); Probable cardiolipin synthase (CMP-forming) (CLS, Q9VBN4)

## Metabolites
CDP-DG(14:1(9Z)/20:0); CDP-DG(20:1(11Z)/22:1(13Z)); CL(14:1(9Z)/20:0/20:1(11Z)/22:1(13Z)); Coenzyme A; Cytidine monophosphate; Cytidine triphosphate; Dihydroxyacetone phosphate; Eicosanoyl-CoA; Glycerol 3-phosphate; Hydrogen Ion; LPA(14:1(9Z)/0:0); Myristoleoyl-CoA; NAD; NADH; PA(14:1(9Z)/20:0); PG(14:1(9Z)/20:0); PGP(14:1(9Z)/20:0); Phosphate; Pyrophosphate; Water